AGORA2 Vibrio campbellii HY01: Transport, periplasmatic (part 1 of 2)
Organism: Vibrio campbellii HY01
276 reactions.

- 1,5-Diaminopentane [extracellular space] ⇌ 1,5-Diaminopentane [periplasm]. 1,5-Diaminopentane diffusion extracellular to periplasm, no gene assigned.
- 1,5-Diaminopentane [cytosol] + H+ [periplasm] + L-lysine [periplasm] ⇌ 1,5-Diaminopentane [periplasm] + H+ [cytosol] + L-lysine [cytosol]. Lysine/Cadaverine antiporter, periplasmatic, no gene assigned.
- H+ [periplasm] + L-lysine [cytosol] ⇌ H+ [cytosol] + L-lysine [periplasm]. L-lysine transport out via proton antiport reversible, periplasmatic, no gene assigned.
- L-lysine [extracellular space] ⇌ L-lysine [periplasm]. L-lysine diffusion extracellular to periplasm, no gene assigned.
- ATP [cytosol] + H2O [cytosol] + L-lysine [periplasm] → ADP [cytosol] + H+ [cytosol] + L-lysine [cytosol] + phosphate [cytosol]. L-lysine transport via ABC system, periplasmatic (EC 3.6.3.21), no gene assigned.
- meso-2,6-Diaminoheptanedioate [extracellular space] ⇌ meso-2,6-Diaminoheptanedioate [periplasm]. meso-2,6-Diaminoheptanedioate diffusion extracellular to periplasm, no gene assigned.
- meso-2,6-Diaminoheptanedioate [periplasm] + H+ [periplasm] ⇌ meso-2,6-Diaminoheptanedioate [cytosol] + H+ [cytosol]. meso-2,6-Diaminoheptanedioate transport via proton symport, reversible, periplasmatic, no gene assigned.
- 2-Hydroxyphenylacetate [extracellular space] ⇌ 2-Hydroxyphenylacetate [periplasm]. 2-Hydroxyphenylacetate diffusion extracellular to periplasm, no gene assigned.
- 2-Hydroxyphenylacetate [periplasm] + H+ [periplasm] ⇌ 2-Hydroxyphenylacetate [cytosol] + H+ [cytosol]. 2-Hydroxyphenylacetate transport in via proton symport reversible, periplasmatic, no gene assigned.
- Acetaldehyde [extracellular space] ⇌ Acetaldehyde [periplasm]. acetaldehyde diffusion extracellular to periplasm, no gene assigned.
- Acetaldehyde [periplasm] ⇌ Acetaldehyde [cytosol]. Acetaldehyde Reversible Transport, periplasmatic, no gene assigned.
- N-acetyl-D-glucosamine [extracellular space] ⇌ N-acetyl-D-glucosamine [periplasm]. N-acetyl-D-glucosamine diffusion extracellular to periplasm, no gene assigned.
- N-acetyl-D-glucosamine [periplasm] + Phosphoenolpyruvate [cytosol] → N-acetyl-D-glucosamine 6-phosphate(2-) [cytosol] + Pyruvate [cytosol]. N-Acetyl-D-glucosamine transport via PEP:Pyr PTS, periplasmatic, no gene assigned.
- H+ [periplasm] + Pyruvate [periplasm] ⇌ H+ [cytosol] + Pyruvate [cytosol]. Transport of Pyruvate Reversible via Proton Symport, periplasmatic, no gene assigned.
- Acetate [extracellular space] ⇌ Acetate [periplasm]. acetate diffusion extracellular to periplasm, no gene assigned.
- Acetate [periplasm] ⇌ Acetate [cytosol]. acetate transporter, periplasmatic, no gene assigned.
- Adenosylcobalamin [extracellular space] ⇌ Adenosylcobalamin [periplasm]. Adenosylcobalamin diffusion extracellular to periplasm, no gene assigned.
- Adenosylcobalamin [periplasm] + ATP [cytosol] + H2O [cytosol] → Adenosylcobalamin [cytosol] + ADP [cytosol] + H+ [cytosol] + phosphate [cytosol]. Adenosylcobalamin transport via ABC system, periplasmatic, no gene assigned.
- L-alanyl-L-aspartate [extracellular space] ⇌ L-alanyl-L-aspartate [periplasm]. L-alanyl-L-aspartate diffusion extracellular to periplasm, no gene assigned.
- L-alanyl-L-aspartate [periplasm] + ATP [cytosol] + H2O [cytosol] → ADP [cytosol] + L-alanyl-L-aspartate [cytosol] + H+ [cytosol] + phosphate [cytosol]. L-alanyl-L-aspartate transport via ABC system, periplasmatic, no gene assigned.
- L-alanyl-L-glutamine [extracellular space] ⇌ L-alanyl-L-glutamine [periplasm]. L-alanyl-L-glutamine diffusion extracellular to periplasm, no gene assigned.
- L-alanyl-L-glutamine [periplasm] + ATP [cytosol] + H2O [cytosol] → ADP [cytosol] + L-alanyl-L-glutamine [cytosol] + H+ [cytosol] + phosphate [cytosol]. L-alanyl-L-glutamine transport via ABC system, periplasmatic, no gene assigned.
- L-alanyl-L-glutamate [extracellular space] ⇌ L-alanyl-L-glutamate [periplasm]. L-alanyl-L-glutamate diffusion extracellular to periplasm, no gene assigned.
- L-alanyl-L-glutamate [periplasm] + ATP [cytosol] + H2O [cytosol] → ADP [cytosol] + L-alanyl-L-glutamate [cytosol] + H+ [cytosol] + phosphate [cytosol]. L-alanyl-L-glutamate transport via ABC system, periplasmatic, no gene assigned.
- L-alanylglycine [extracellular space] ⇌ L-alanylglycine [periplasm]. L-alanylglycine diffusion extracellular to periplasm, no gene assigned.
- L-alanylglycine [periplasm] + ATP [cytosol] + H2O [cytosol] → ADP [cytosol] + L-alanylglycine [cytosol] + H+ [cytosol] + phosphate [cytosol]. L-alanylglycine transport via ABC system, periplasmatic, no gene assigned.
- L-alanyl-L-histidine [extracellular space] ⇌ L-alanyl-L-histidine [periplasm]. L-alanyl-L-histidine diffusion extracellular to periplasm, no gene assigned.
- L-alanyl-L-histidine [periplasm] + ATP [cytosol] + H2O [cytosol] → ADP [cytosol] + L-alanyl-L-histidine [cytosol] + H+ [cytosol] + phosphate [cytosol]. L-alanyl-L-histidine transport via ABC system, periplasmatic, no gene assigned.
- L-alanyl-L-leucine [extracellular space] ⇌ L-alanyl-L-leucine [periplasm]. L-alanyl-L-leucine diffusion extracellular to periplasm, no gene assigned.
- L-alanyl-L-leucine [periplasm] + ATP [cytosol] + H2O [cytosol] → ADP [cytosol] + L-alanyl-L-leucine [cytosol] + H+ [cytosol] + phosphate [cytosol]. L-alanyl-L-leucine transport via ABC system, periplasmatic, no gene assigned.
- L-alanyl-L-threonine [extracellular space] ⇌ L-alanyl-L-threonine [periplasm]. L-alanyl-L-threonine diffusion extracellular to periplasm, no gene assigned.
- L-alanyl-L-threonine [periplasm] + ATP [cytosol] + H2O [cytosol] → ADP [cytosol] + L-alanyl-L-threonine [cytosol] + H+ [cytosol] + phosphate [cytosol]. L-alanyl-L-threonine transport via ABC system, periplasmatic, no gene assigned.
- D-Arabinose [extracellular space] ⇌ D-Arabinose [periplasm]. D-Arabinose diffusion extracellular to periplasm, no gene assigned.
- D-Arabinose [periplasm] + H+ [periplasm] ⇌ D-Arabinose [cytosol] + H+ [cytosol]. D-Arabinose transport via proton symport, periplasmatic, no gene assigned.
- Arbutin [extracellular space] ⇌ Arbutin [periplasm]. Arbutin diffusion extracellular to periplasm, no gene assigned.
- Arbutin [periplasm] + Phosphoenolpyruvate [cytosol] → Arbutin 6-phosphate [cytosol] + Pyruvate [cytosol]. arbutin transport via PEP:Pyr PTS, periplasmatic, no gene assigned.
- L-arginine [extracellular space] ⇌ L-arginine [periplasm]. L-arginine diffusion extracellular to periplasm, no gene assigned.
- L-arginine [periplasm] + ATP [cytosol] + H2O [cytosol] → ADP [cytosol] + L-arginine [cytosol] + H+ [cytosol] + phosphate [cytosol]. L-arginine transport via ABC system, periplasmatic (EC 3.6.3.21), no gene assigned.
- Benzamide [periplasm] + H+ [periplasm] ⇌ Benzamide [cytosol] + H+ [cytosol]. Benzamide transport via proton symport, periplasm, no gene assigned.
- benzoate [cytosol] → benzoate [periplasm]. beta-glucuronidase reaction product export Benzoate, periplasmatic, no gene assigned.
- benzoate [extracellular space] ⇌ benzoate [periplasm]. benzoate diffusion extracellular to periplasm, no gene assigned.
- chenodeoxycholate [extracellular space] ⇌ chenodeoxycholate [periplasm]. chenodeoxycholate diffusion extracellular to periplasm, no gene assigned.
- calcium(2+) [extracellular space] ⇌ calcium(2+) [periplasm]. calcium(2+) diffusion extracellular to periplasm (EC 3.6.3.8), no gene assigned.
- calcium(2+) [periplasm] + H+ [cytosol] → calcium(2+) [cytosol] + H+ [periplasm]. Calcium transport via proton antiport, irreversible, periplasmatic, no gene assigned.
- Cob(I)alamin [extracellular space] ⇌ Cob(I)alamin [periplasm]. Cob(I)alamin diffusion extracellular to periplasm, no gene assigned.
- ATP [cytosol] + Cob(I)alamin [periplasm] + H2O [cytosol] → ADP [cytosol] + Cob(I)alamin [cytosol] + H+ [cytosol] + phosphate [cytosol]. Cob(1)alamin transport via ABC system, periplasmatic (EC 3.6.3.33), no gene assigned.
- Cob(II)alamin [extracellular space] ⇌ Cob(II)alamin [periplasm]. Cob(II)alamin diffusion extracellular to periplasm, no gene assigned.
- ATP [cytosol] + Cob(II)alamin [periplasm] + H2O [cytosol] → ADP [cytosol] + Cob(II)alamin [cytosol] + H+ [cytosol] + phosphate [cytosol]. Cob(II)alamin transport via ABC system, periplasmatic, no gene assigned.
- ATP [cytosol] + Cadmium [cytosol] + H2O [cytosol] → ADP [cytosol] + Cadmium [periplasm] + H+ [cytosol] + phosphate [cytosol]. cadmium transport out via ABC system, periplasmatic, no gene assigned.
- Cadmium [extracellular space] ⇌ Cadmium [periplasm]. Cadmium diffusion extracellular to periplasm, no gene assigned.
- cellobiose [extracellular space] ⇌ cellobiose [periplasm]. cellobiose diffusion extracellular to periplasm, no gene assigned.
- cellobiose [periplasm] + Phosphoenolpyruvate [cytosol] → 6-Phospho-beta-D-glucosyl-(1,4)-D-glucose [cytosol] + Pyruvate [cytosol]. cellobiose transport via PEPPyr PTS, periplasmatic, no gene assigned.
- L-cysteinylglycine [extracellular space] ⇌ L-cysteinylglycine [periplasm]. L-cysteinylglycine diffusion extracellular to periplasm, no gene assigned.
- ATP [cytosol] + L-cysteinylglycine [periplasm] + H2O [cytosol] → ADP [cytosol] + L-cysteinylglycine [cytosol] + H+ [cytosol] + phosphate [cytosol]. L-cysteinylglycine transport via ABC system, periplasmatic, no gene assigned.
- Cholate [extracellular space] ⇌ Cholate [periplasm]. Cholate diffusion extracellular to periplasm, no gene assigned.
- Choline [extracellular space] ⇌ Choline [periplasm]. Choline diffusion extracellular to periplasm, no gene assigned.
- Choline [periplasm] + H+ [periplasm] ⇌ Choline [cytosol] + H+ [cytosol]. choline transport via proton symport, reversible, periplasmatic, no gene assigned.
- Citrate [extracellular space] ⇌ Citrate [periplasm]. Citrate diffusion extracellular to periplasm, no gene assigned.
- ATP [cytosol] + 2 Citrate [periplasm] + Fe3+ [periplasm] + H2O [cytosol] → ADP [cytosol] + 2 Citrate [cytosol] + Fe3+ [cytosol] + H+ [cytosol] + phosphate [cytosol]. iron (III) dicitrate transport via ABC system, periplasmatic, no gene assigned.
- Chloride [extracellular space] ⇌ Chloride [periplasm]. Chloride diffusion extracellular to periplasm, no gene assigned.
- Chloride [periplasm] ⇌ Chloride [cytosol]. Major Facilitator(MFS) TCDB:2.A.1.14.6, periplasmatic, no gene assigned.
- CO2 [extracellular space] ⇌ CO2 [periplasm]. carbon dioxide diffusion extracellular to periplasm, no gene assigned.
- CO2 [periplasm] ⇌ CO2 [cytosol]. CO2 Transporter via Diffusion, periplasmatic, no gene assigned.
- Co2+ [extracellular space] ⇌ Co2+ [periplasm]. Co2+ diffusion extracellular to periplasm, no gene assigned.
- Co2+ [cytosol] ⇌ Co2+ [periplasm]. cobalt transport in/out via permease (no H+), periplasmatic, no gene assigned.
- cytosine [extracellular space] ⇌ cytosine [periplasm]. cytosine diffusion extracellular to periplasm, no gene assigned.
- cytosine [periplasm] + H+ [periplasm] → cytosine [cytosol] + H+ [cytosol]. cytosine transport in via proton symport, periplasmatic, no gene assigned.
- Cu2+ [extracellular space] ⇌ Cu2+ [periplasm]. Cu2+ diffusion extracellular to periplasm, no gene assigned.
- ATP [cytosol] + Cu2+ [periplasm] + H2O [cytosol] → ADP [cytosol] + Cu2+ [cytosol] + H+ [cytosol] + phosphate [cytosol]. Copper transport via ABC system, periplasmatic, no gene assigned.
- ATP [cytosol] + Cu2+ [cytosol] + H2O [cytosol] → ADP [cytosol] + Cu2+ [periplasm] + H+ [cytosol] + phosphate [cytosol]. Copper export via ATPase, periplasmatic, no gene assigned.
- 2-deoxyadenosine [extracellular space] ⇌ 2-deoxyadenosine [periplasm]. 2-deoxyadenosine diffusion extracellular to periplasm, no gene assigned.
- 2-deoxyadenosine [periplasm] + H+ [periplasm] ⇌ 2-deoxyadenosine [cytosol] + H+ [cytosol]. deoxyadenosine transport in via proton symport reversible, periplasmatic, no gene assigned.
- glycochenodeoxycholate [extracellular space] ⇌ glycochenodeoxycholate [periplasm]. glycochenodeoxycholate diffusion extracellular to periplasm, no gene assigned.
- Deoxyguanosine [extracellular space] ⇌ Deoxyguanosine [periplasm]. Deoxyguanosine diffusion extracellular to periplasm, no gene assigned.
- Deoxyguanosine [periplasm] + H+ [periplasm] ⇌ Deoxyguanosine [cytosol] + H+ [cytosol]. Deoxyguanosine transport via proton symport reversible, periplasmatic, no gene assigned.
- 2-deoxy-D-ribose [extracellular space] ⇌ 2-deoxy-D-ribose [periplasm]. 2-deoxy-D-ribose diffusion extracellular to periplasm, no gene assigned.
- ATP [cytosol] + 2-deoxy-D-ribose [periplasm] + H2O [cytosol] → ADP [cytosol] + 2-deoxy-D-ribose [cytosol] + H+ [cytosol] + phosphate [cytosol]. Deoxyribose transport via ABC system, periplasmatic, no gene assigned.
- Ethanol [extracellular space] ⇌ Ethanol [periplasm]. ethanol diffusion extracellular to periplasm, no gene assigned.
- Ethanol [periplasm] + H+ [periplasm] ⇌ Ethanol [cytosol] + H+ [cytosol]. ethanol reversible transport via proton symport, periplasmatic, no gene assigned.
- Fe2+ [extracellular space] ⇌ Fe2+ [periplasm]. Fe2+ diffusion extracellular to periplasm, no gene assigned.
- ATP [cytosol] + Fe2+ [periplasm] + H2O [cytosol] → ADP [cytosol] + Fe2+ [cytosol] + H+ [cytosol] + phosphate [cytosol]. iron (II) transport via ABC system, periplasmatic, no gene assigned.
- Fe3+ [extracellular space] ⇌ Fe3+ [periplasm]. Fe3+ diffusion extracellular to periplasm, no gene assigned.
- ATP [cytosol] + Fe3+ [periplasm] + H2O [cytosol] → ADP [cytosol] + Fe3+ [cytosol] + H+ [cytosol] + phosphate [cytosol]. iron (III) transport via ABC system, periplasmatic (EC 3.6.3.30), no gene assigned.
- Ferrichrome [extracellular space] ⇌ Ferrichrome [periplasm]. Ferrichrome diffusion extracellular to periplasm, no gene assigned.
- ATP [cytosol] + Ferrichrome [periplasm] + H2O [cytosol] → ADP [cytosol] + Ferrichrome [cytosol] + H+ [cytosol] + phosphate [cytosol]. Ferrichrome transport via ABC module, periplasmatic (EC 3.6.3.34), no gene assigned.
- Folate [extracellular space] ⇌ Folate [periplasm]. Folate diffusion extracellular to periplasm, no gene assigned.
- Folate [periplasm] + H+ [periplasm] ⇌ Folate [cytosol] + H+ [cytosol]. FOLt, periplasmatic, no gene assigned.
- Formate [extracellular space] ⇌ Formate [periplasm]. Formate diffusion extracellular to periplasm, no gene assigned.
- Formate [periplasm] + H+ [periplasm] ⇌ Formate [cytosol] + H+ [cytosol]. formate transport in via proton symport, periplasmatic, no gene assigned.
- D-Fructose [extracellular space] ⇌ D-Fructose [periplasm]. D-Fructose diffusion extracellular to periplasm, no gene assigned.
- D-Fructose [periplasm] + Phosphoenolpyruvate [cytosol] → D-Fructose 1-phosphate [cytosol] + Pyruvate [cytosol]. D-fructose transport via PEP:Pyr PTS, periplasmatic, no gene assigned.
- L-Fucose 1-phosphate [extracellular space] ⇌ L-Fucose 1-phosphate [periplasm]. L-Fucose 1-phosphate diffusion extracellular to periplasm, no gene assigned.
- L-Fucose 1-phosphate [periplasm] + 2 phosphate [cytosol] ⇌ L-Fucose 1-phosphate [cytosol] + 2 phosphate [periplasm]. Fucose 1-phosphate transport via phosphate antiport, periplasmatic, no gene assigned.
- Fumarate [extracellular space] ⇌ Fumarate [periplasm]. Fumarate diffusion extracellular to periplasm, no gene assigned.
- Fumarate [periplasm] + H+ [periplasm] ⇌ Fumarate [cytosol] + H+ [cytosol]. fumarate reversible transport via symport, periplasmatic, no gene assigned.
- D-Glucose 6-phosphate [extracellular space] ⇌ D-Glucose 6-phosphate [periplasm]. D-Glucose 6-phosphate diffusion extracellular to periplasm, no gene assigned.
- D-Glucose 6-phosphate [periplasm] + 2 phosphate [cytosol] → D-Glucose 6-phosphate [cytosol] + 2 phosphate [periplasm]. Glucose-6-phosphate transport via phosphate antiport, periplasmatic, no gene assigned.
- galactitol [extracellular space] ⇌ galactitol [periplasm]. galactitol diffusion extracellular to periplasm, no gene assigned.
- galactitol [periplasm] + Phosphoenolpyruvate [cytosol] → Galactitol 1-phosphate [cytosol] + Pyruvate [cytosol]. Galactitol transport via PEP:Pyr PTS, periplasmatic, no gene assigned.
- D-Glucosamine [extracellular space] ⇌ D-Glucosamine [periplasm]. D-Glucosamine diffusion extracellular to periplasm, no gene assigned.
- D-Glucosamine [periplasm] + Phosphoenolpyruvate [cytosol] → D-Glucosamine 6-phosphate [cytosol] + Pyruvate [cytosol]. D-glucosamine transport via PEP:Pyr PTS, periplasmatic, no gene assigned.
- glycocholate [extracellular space] ⇌ glycocholate [periplasm]. Glycocholate diffusion extracellular to periplasm, no gene assigned.
- D-glucose [extracellular space] ⇌ D-glucose [periplasm]. D-glucose diffusion extracellular to periplasm, no gene assigned.
- ATP [cytosol] + D-glucose [periplasm] + H2O [cytosol] → ADP [cytosol] + D-glucose [cytosol] + H+ [cytosol] + phosphate [cytosol]. D-glucose transport via ABC system, periplasmatic (EC 3.6.3.17), no gene assigned.
- D-glucose [periplasm] + Phosphoenolpyruvate [cytosol] → D-Glucose 6-phosphate [cytosol] + Pyruvate [cytosol]. D-glucose transport via PEP:Pyr PTS, periplasmatic, no gene assigned.
- L-glutamate [extracellular space] ⇌ L-glutamate [periplasm]. L-glutamate diffusion extracellular to periplasm, no gene assigned.
- L-glutamate [periplasm] + Sodium [periplasm] ⇌ L-glutamate [cytosol] + Sodium [cytosol]. Na+/glutamate symport (reversible), periplasmatic, no gene assigned.
- Glycyl-L-asparagine [extracellular space] ⇌ Glycyl-L-asparagine [periplasm]. Glycyl-L-asparagine diffusion extracellular to periplasm, no gene assigned.
- ATP [cytosol] + Glycyl-L-asparagine [periplasm] + H2O [cytosol] → ADP [cytosol] + Glycyl-L-asparagine [cytosol] + H+ [cytosol] + phosphate [cytosol]. Glycyl-L-asparagine transport via ABC system, periplasmatic, no gene assigned.
- Glycyl-L-aspartate [extracellular space] ⇌ Glycyl-L-aspartate [periplasm]. Glycyl-L-aspartate diffusion extracellular to periplasm, no gene assigned.
- ATP [cytosol] + Glycyl-L-aspartate [periplasm] + H2O [cytosol] → ADP [cytosol] + Glycyl-L-aspartate [cytosol] + H+ [cytosol] + phosphate [cytosol]. Glycyl-L-aspartate transport via ABC system, periplasmatic, no gene assigned.
- glycine betaine [extracellular space] ⇌ glycine betaine [periplasm]. glycine betaine diffusion extracellular to periplasm, no gene assigned.
- ATP [cytosol] + glycine betaine [periplasm] + H2O [cytosol] → ADP [cytosol] + glycine betaine [cytosol] + H+ [cytosol] + phosphate [cytosol]. Glycine betaine transport via ABC system, periplasmatic, no gene assigned.
- glycine betaine [periplasm] + H+ [periplasm] ⇌ glycine betaine [cytosol] + H+ [cytosol]. Glycine betaine transport via proton symport, reversible, periplasmatic, no gene assigned.
- Glycerol 3-phosphate [extracellular space] ⇌ Glycerol 3-phosphate [periplasm]. Glycerol 3-phosphate diffusion extracellular to periplasm, no gene assigned.
- ATP [cytosol] + Glycerol 3-phosphate [periplasm] + H2O [cytosol] → ADP [cytosol] + Glycerol 3-phosphate [cytosol] + H+ [cytosol] + phosphate [cytosol]. sn-Glycerol 3-phosphate transport via ABC system, periplasmatic (EC 3.6.3.20), no gene assigned.
- Glycerol 3-phosphate [periplasm] + H+ [periplasm] → Glycerol 3-phosphate [cytosol] + H+ [cytosol]. glycerol-3-phosphate transport in via proton symport irreversible, periplasmatic, no gene assigned.
- Gly-Cys [extracellular space] ⇌ Gly-Cys [periplasm]. Gly-Cys diffusion extracellular to periplasm, no gene assigned.
- ATP [cytosol] + Gly-Cys [periplasm] + H2O [cytosol] → ADP [cytosol] + Gly-Cys [cytosol] + H+ [cytosol] + phosphate [cytosol]. Gly-Cys ABC transporter, periplasmatic, no gene assigned.
- Glycerol [extracellular space] ⇌ Glycerol [periplasm]. Glycerol diffusion extracellular to periplasm, no gene assigned.
- Glycerol [cytosol] ⇌ Glycerol [periplasm]. Glycerol Transport via Channel, periplasmatic, no gene assigned.
- Glycyl-L-glutamine [extracellular space] ⇌ Glycyl-L-glutamine [periplasm]. Glycyl-L-glutamine diffusion extracellular to periplasm, no gene assigned.
- ATP [cytosol] + Glycyl-L-glutamine [periplasm] + H2O [cytosol] → ADP [cytosol] + Glycyl-L-glutamine [cytosol] + H+ [cytosol] + phosphate [cytosol]. Glycyl-L-glutamine transport via ABC system, periplasmatic, no gene assigned.
- Glycyl-L-glutamate [extracellular space] ⇌ Glycyl-L-glutamate [periplasm]. Glycyl-L-glutamate diffusion extracellular to periplasm, no gene assigned.
- ATP [cytosol] + Glycyl-L-glutamate [periplasm] + H2O [cytosol] → ADP [cytosol] + Glycyl-L-glutamate [cytosol] + H+ [cytosol] + phosphate [cytosol]. Glycyl-L-glutamate transport via ABC system, periplasmatic, no gene assigned.
- Glycylleucine [extracellular space] ⇌ Glycylleucine [periplasm]. Glycylleucine diffusion extracellular to periplasm, no gene assigned.
- Glycylleucine [periplasm] + H+ [periplasm] → Glycylleucine [cytosol] + H+ [cytosol]. Transport of Glycylleucine by the Apical Pept1 Amino Acid Transporters, periplasmatic, no gene assigned.
- Glycyl-L-methionine [extracellular space] ⇌ Glycyl-L-methionine [periplasm]. Glycyl-L-methionine diffusion extracellular to periplasm, no gene assigned.
- ATP [cytosol] + Glycyl-L-methionine [periplasm] + H2O [cytosol] → ADP [cytosol] + Glycyl-L-methionine [cytosol] + H+ [cytosol] + phosphate [cytosol]. Glycyl-L-methionine transport via ABC system, periplasmatic, no gene assigned.
- Glycylphenylalanine [extracellular space] ⇌ Glycylphenylalanine [periplasm]. Glycylphenylalanine diffusion extracellular to periplasm, no gene assigned.
- ATP [cytosol] + Glycylphenylalanine [periplasm] + H2O [cytosol] → ADP [cytosol] + Glycylphenylalanine [cytosol] + H+ [cytosol] + phosphate [cytosol]. Glycyl-L-phenylalanine transport via ABC system, periplasmatic, no gene assigned.
- Glycylproline [extracellular space] ⇌ Glycylproline [periplasm]. Glycylproline diffusion extracellular to periplasm, no gene assigned.
- ATP [cytosol] + Glycylproline [periplasm] + H2O [cytosol] → ADP [cytosol] + Glycylproline [cytosol] + H+ [cytosol] + phosphate [cytosol]. Glycyl-L-proline transport via ABC system, periplasmatic, no gene assigned.
- Glycyl-L-tyrosine [extracellular space] ⇌ Glycyl-L-tyrosine [periplasm]. Glycyl-L-tyrosine diffusion extracellular to periplasm, no gene assigned.